A KEGG organism pathway
Organism: Yersinia enterocolitica WA (Prokaryotes > Bacteria > Enterobacteria > Yersinia)
Derived from the reference map by orthology, which does not show that the pathway is active here.

Reaction sequence 1 (genes listed for only part of it)
(1) GTP => Formamidopyrimidine nucleoside triphosphate. GTP + H2O <=> Formamidopyrimidine nucleoside triphosphate (R00428, EC 3.5.4.16). Catalysed by GTP cyclohydrolase IA: folE (CH47_2169).
(2) Formamidopyrimidine nucleoside triphosphate => 2,5-Diaminopyrimidine nucleoside triphosphate. Formamidopyrimidine nucleoside triphosphate + H2O <=> 2,5-Diaminopyrimidine nucleoside triphosphate + Formate (R05046, EC 3.5.4.16). Catalysed by GTP cyclohydrolase IA: folE.
(3) 2,5-Diaminopyrimidine nucleoside triphosphate <=> 2,5-Diamino-6-(5'-triphosphoryl-3',4'-trihydroxy-2'-oxopentyl)-amino-4-oxopyrimidine (R05048, EC 3.5.4.16). Catalysed by GTP cyclohydrolase IA: folE.
(4) 2,5-Diamino-6-(5'-triphosphoryl-3',4'-trihydroxy-2'-oxopentyl)-amino-4-oxopyrimidine => 7,8-Dihydroneopterin 3'-triphosphate. 7,8-Dihydroneopterin 3'-triphosphate + H2O <=> 2,5-Diamino-6-(5'-triphosphoryl-3',4'-trihydroxy-2'-oxopentyl)-amino-4-oxopyrimidine (R04639, EC 3.5.4.16). Catalysed by GTP cyclohydrolase IA: folE.
(5) 7,8-Dihydroneopterin 3'-triphosphate => Dihydroneopterin phosphate. 7,8-Dihydroneopterin 3'-triphosphate + H2O <=> Dihydroneopterin phosphate + Diphosphate (R04638, EC 3.6.1.67). Catalysed by dihydroneopterin triphosphate diphosphatase: nudB (CH47_1749).
(6) Dihydroneopterin phosphate => 7,8-Dihydroneopterin. Reaction R04621. No gene is listed for this step.
- Alternative to steps 5-6: 7,8-Dihydroneopterin 3'-triphosphate => 7,8-Dihydroneopterin. 7,8-Dihydroneopterin 3'-triphosphate + 3 H2O <=> 7,8-Dihydroneopterin + 3 Orthophosphate (R04620, EC 3.1.3.1). Catalysed by alkaline phosphatase: phoA (CH47_1503).
(7) 7,8-Dihydroneopterin => 6-(Hydroxymethyl)-7,8-dihydropterin. 7,8-Dihydroneopterin <=> Glycolaldehyde + 6-(Hydroxymethyl)-7,8-dihydropterin (R03504, EC 4.1.2.25). Catalysed by 7,8-dihydroneopterin aldolase/epimerase/oxygenase: folB (CH47_4121).
(8) 6-(Hydroxymethyl)-7,8-dihydropterin => 6-Hydroxymethyl-7,8-dihydropterin diphosphate. ATP + 6-(Hydroxymethyl)-7,8-dihydropterin <=> AMP + 6-Hydroxymethyl-7,8-dihydropterin diphosphate (R03503, EC 2.7.6.3). Catalysed by 2-amino-4-hydroxy-6-hydroxymethyldihydropteridine diphosphokinase: folK (CH47_2764).
(9) From the product of step 7: 6-(Hydroxymethyl)-7,8-dihydropterin => Dihydropteroate. 6-(Hydroxymethyl)-7,8-dihydropterin + 4-Aminobenzoate <=> Dihydropteroate + H2O (R03066, EC 2.5.1.15). Catalysed by dihydropteroate synthase: folP (CH47_3046).
(10) From the product of step 8: 6-Hydroxymethyl-7,8-dihydropterin diphosphate => Dihydropteroate. 6-Hydroxymethyl-7,8-dihydropterin diphosphate + 4-Aminobenzoate <=> Diphosphate + Dihydropteroate (R03067, EC 2.5.1.15). Catalysed by dihydropteroate synthase: folP.
(11) Dihydropteroate => Dihydrofolate. ATP + Dihydropteroate + L-Glutamate <=> ADP + Orthophosphate + Dihydrofolate (R02237, EC 6.3.2.12, 6.3.2.17). Catalysed by dihydrofolate synthase / folylpolyglutamate synthase: folC (CH47_730).
(12) Dihydrofolate <=> Tetrahydrofolate. Tetrahydrofolate + NAD+ <=> Dihydrofolate + NADH + H+ (R00936, EC 1.5.1.3). Catalysed by dihydrofolate reductase: folA (CH47_2855). Alternatively: Tetrahydrofolate + NADP+ <=> Dihydrofolate + NADPH + H+ (R00939, EC 1.5.1.3). Catalysed by dihydrofolate reductase: folA.

Reaction sequence 2
(1) GTP => Formamidopyrimidine nucleoside triphosphate. Reaction R00428 (folE), as in step 1 of reaction sequence 1.
(2) Formamidopyrimidine nucleoside triphosphate => 2,5-Diaminopyrimidine nucleoside triphosphate. Reaction R05046 (folE), as in step 2 of reaction sequence 1.
(3) 2,5-Diaminopyrimidine nucleoside triphosphate => 2,5-Diamino-6-(5'-triphosphoryl-3',4'-trihydroxy-2'-oxopentyl)-amino-4-oxopyrimidine. Reaction R05048 (folE), as in step 3 of reaction sequence 1.
(4) 2,5-Diamino-6-(5'-triphosphoryl-3',4'-trihydroxy-2'-oxopentyl)-amino-4-oxopyrimidine => 7,8-Dihydroneopterin 3'-triphosphate. Reaction R04639 (folE), as in step 4 of reaction sequence 1.
(5) 7,8-Dihydroneopterin 3'-triphosphate => 6-Carboxy-5,6,7,8-tetrahydropterin. 7,8-Dihydroneopterin 3'-triphosphate + H2O <=> 6-Carboxy-5,6,7,8-tetrahydropterin + Acetaldehyde + Triphosphate (R09959, EC 4.1.2.50). Catalysed by 6-pyruvoyltetrahydropterin/6-carboxytetrahydropterin synthase: queD (CH47_2732).
(6) 6-Carboxy-5,6,7,8-tetrahydropterin => 7-Carboxy-7-carbaguanine. 6-Carboxy-5,6,7,8-tetrahydropterin <=> 7-Carboxy-7-carbaguanine + Ammonia (R10002, EC 4.3.99.3). Catalysed by 7-carboxy-7-deazaguanine synthase: CH47_2733.
(7) 7-Carboxy-7-carbaguanine => 7-Cyano-7-carbaguanine. 2 ATP + Ammonia + 7-Carboxy-7-carbaguanine <=> 2 AMP + 2 Diphosphate + 7-Cyano-7-carbaguanine (R09978, EC 6.3.4.20). Catalysed by 7-cyano-7-deazaguanine synthase: queC (CH47_2502).
(8) 7-Cyano-7-carbaguanine => 7-Aminomethyl-7-carbaguanine. 7-Aminomethyl-7-carbaguanine + 2 NADP+ <=> 7-Cyano-7-carbaguanine + 2 NADPH + 2 H+ (R07605, EC 1.7.1.13). Catalysed by 7-cyano-7-deazaguanine reductase: queF (CH47_250).

Reaction sequence 3
(1) GTP => (8S)-3',8-Cyclo-7,8-dihydroguanosine 5'-triphosphate. GTP + S-Adenosyl-L-methionine + Reduced acceptor <=> (8S)-3',8-Cyclo-7,8-dihydroguanosine 5'-triphosphate + 5'-Deoxyadenosine + L-Methionine + Acceptor (R09394, EC 4.1.99.22). Catalysed by GTP 3',8-cyclase: moaA (CH47_2253).
(2) (8S)-3',8-Cyclo-7,8-dihydroguanosine 5'-triphosphate => Precursor Z. (8S)-3',8-Cyclo-7,8-dihydroguanosine 5'-triphosphate + H2O <=> Precursor Z + Diphosphate (R11372, EC 4.6.1.17). Catalysed by cyclic pyranopterin monophosphate synthase: moaC (CH47_2252).
(3) Precursor Z => Molybdopterin. Precursor Z + 2 Thiocarboxy-[sulfur-carrier protein] <=> Molybdopterin + 2 Sulfur-carrier protein (R09395, EC 2.8.1.12). Catalysed by molybdopterin synthase catalytic subunit: moaE (CH47_2250).
(4) Molybdopterin => Adenylated molybdopterin. ATP + Molybdopterin <=> Diphosphate + Adenylated molybdopterin (R09726, EC 2.7.7.75). Catalysed by molybdopterin adenylyltransferase: mog (CH47_2875).
(5) Adenylated molybdopterin => Molybdoenzyme molybdenum cofactor. Adenylated molybdopterin + Molybdate <=> Molybdoenzyme molybdenum cofactor + AMP + H2O (R09735, EC 2.10.1.1). Catalysed by molybdopterin molybdotransferase: moeA (CH47_2181).

Further reactions
- GTP => 2,5-Diamino-6-(5-phospho-D-ribosylamino)pyrimidin-4(3H)-one. GTP + 4 H2O <=> Formate + 2,5-Diamino-6-(5-phospho-D-ribosylamino)pyrimidin-4(3H)-one + 2 Orthophosphate (R00425, EC 3.5.4.25). Catalysed by GTP cyclohydrolase II: ribA (CH47_1403).
- 7,8-Dihydroneopterin 3'-triphosphate => 6-Pyruvoyltetrahydropterin. 7,8-Dihydroneopterin 3'-triphosphate <=> 6-Pyruvoyltetrahydropterin + Triphosphate (R04286, EC 4.2.3.12). Catalysed by 6-pyruvoyltetrahydropterin/6-carboxytetrahydropterin synthase: queD.
- 7,8-Dihydroneopterin => 7,8-Dihydroxanthopterin. 7,8-Dihydroneopterin + Oxygen <=> 7,8-Dihydroxanthopterin + Formate + Glycolaldehyde (R11037, EC 1.13.11.81). Catalysed by 7,8-dihydroneopterin aldolase/epimerase/oxygenase: folB.
- 7,8-Dihydroneopterin <=> 7,8-Dihydromonapterin (R11073, EC 5.1.99.8). Catalysed by 7,8-dihydroneopterin aldolase/epimerase/oxygenase: folB.
- 4-(beta-D-Ribofuranosyl)aniline 5'-phosphate + 6-Hydroxymethyl-7,8-dihydropterin diphosphate => N-[(7,8-Dihydropterin-6-yl)methyl]-4-(beta-D-ribofuranosyl)aniline 5'-phosphate. 6-Hydroxymethyl-7,8-dihydropterin diphosphate + 4-(beta-D-Ribofuranosyl)aniline 5'-phosphate <=> N-[(7,8-Dihydropterin-6-yl)methyl]-4-(beta-D-ribofuranosyl)aniline 5'-phosphate + Diphosphate (R10339, EC 2.5.1.105). Catalysed by 7,8-dihydropterin-6-yl-methyl-4-(beta-D-ribofuranosyl)aminobenzene 5'-phosphate synthase: CH47_3453.
- Dihydrofolate <=> Folate. Dihydrofolate + NAD+ <=> Folate + NADH + H+ (R02235, EC 1.5.1.3). Catalysed by dihydrofolate reductase: folA.
- Folate => Tetrahydrofolate. Tetrahydrofolate + 2 NAD+ <=> Folate + 2 NADH + 2 H+ (R00937, EC 1.5.1.3). Catalysed by dihydrofolate reductase: folA.
- Tetrahydrofolate <=> THF-L-glutamate. ATP + Tetrahydrofolate + L-Glutamate <=> ADP + Orthophosphate + THF-L-glutamate (R00942, EC 6.3.2.17). Catalysed by dihydrofolate synthase / folylpolyglutamate synthase: folC.
- Folate => Tetrahydrofolate. Tetrahydrofolate + 2 NADP+ <=> Folate + 2 NADPH + 2 H+ (R00940, EC 1.5.1.3). Catalysed by dihydrofolate reductase: folA.
- Dihydrofolate <=> Folate. Dihydrofolate + NADP+ <=> Folate + NADPH + H+ (R02236, EC 1.5.1.3). Catalysed by dihydrofolate reductase: folA.
- 7,8-Dihydrobiopterin => Tetrahydrobiopterin. Tetrahydrobiopterin + NADP+ <=> 7,8-Dihydrobiopterin + NADPH + H+ (R11765, EC 1.5.1.3). Catalysed by dihydrofolate reductase: folA.
- Molybdoenzyme molybdenum cofactor => Guanylyl molybdenum cofactor. Molybdoenzyme molybdenum cofactor + GTP <=> Guanylyl molybdenum cofactor + Diphosphate (R11581, EC 2.7.7.77). Catalysed by molybdenum cofactor guanylyltransferase: mobA (CH47_3490).
- Chorismate => 4-Amino-4-deoxychorismate. Chorismate + L-Glutamine <=> 4-Amino-4-deoxychorismate + L-Glutamate (R01716, EC 2.6.1.85). Catalysed by para-aminobenzoate synthetase component II: CH47_3774; para-aminobenzoate synthetase component I: pabB (CH47_1180).
- 4-Amino-4-deoxychorismate => 4-Aminobenzoate. 4-Amino-4-deoxychorismate <=> 4-Aminobenzoate + Pyruvate (R05553, EC 4.1.3.38). Catalysed by 4-amino-4-deoxychorismate lyase: pabC (CH47_1087).
- THF-polyglutamate <=> THF-polyglutamate. ATP + THF-polyglutamate(n) + L-Glutamate <=> ADP + Orthophosphate + THF-polyglutamate(n+1) (R04241, EC 6.3.2.17). Catalysed by dihydrofolate synthase / folylpolyglutamate synthase: folC.

This pathway is Folate biosynthesis - Yersinia enterocolitica WA.
KEGG pathway yew00790
Class: Metabolism > Metabolism of cofactors and vitamins

Modules complete in this genome
- Tetrahydrofolate biosynthesis, GTP => THF (M00126)
- Molybdenum cofactor biosynthesis, GTP => molybdenum cofactor (M00880)
- PreQ1 biosynthesis, GTP => 7-Aminomethyl-7-deazaguanine (M00988)
